One subsystem of AGORA 1.03 Bartonella quintana Toulouse, a genome-scale metabolic model of Bartonella quintana Toulouse: 3 reactions and 1 gene.

reaction | equation | compartment | EC | gene rule | PMID
Myo-Inositol 1-Phosphatase | H2O + 1D-myo-inositol 1-phosphate(2-) → myo-inositol + phosphate | cytosol | 3.1.3.25 | 283165.6.peg.1455 | -
Myo-Inositol 3-Phosphatase | H2O + 1D-myo-inositol 3-phosphate(2-) → myo-inositol + phosphate | cytosol | 3.1.3.25 | 283165.6.peg.1455 | -
Myo-Inositol 4-Phosphatase | H2O + 1D-myo-inositol 4-phosphate(2-) → myo-inositol + phosphate | cytosol | 3.1.3.25 | 283165.6.peg.1455 | -

Subsystem: Inositol phosphate metabolism